# Ascorbate and aldarate metabolism - Clostridium botulinum H04402 065
KEGG pathway cbj00053
Organism: Clostridium botulinum H04402 065 (Prokaryotes > Bacteria > Clostridia > Clostridium)
Genes are placed on KEGG's reference pathway by orthology. The organism may not use every step.
Class: Metabolism > Carbohydrate metabolism

Reactions:
* Ascorbate => L-Ascorbate 6-phosphate. Protein N(pi)-phospho-L-histidine + Ascorbate <=> Protein histidine + L-Ascorbate 6-phosphate (R07671, EC 2.7.1.194). Catalysed by ascorbate PTS system EIIA or EIIAB component: H04402_02162; ascorbate PTS system EIIB component: H04402_02161; ascorbate PTS system EIIC component: H04402_02160.
* D-Glucuronolactone <=> D-Glucarate. D-Glucuronolactone + NAD+ + 2 H2O <=> D-Glucarate + NADH + H+ (R02957, EC 1.2.1.3). Catalysed by aldehyde dehydrogenase (NAD+): H04402_01176.
* 2,5-Dioxopentanoate <=> 2-Oxoglutarate. 2,5-Dioxopentanoate + NADP+ + H2O <=> 2-Oxoglutarate + NADPH + H+ (R00264, EC 1.2.1.3). Catalysed by aldehyde dehydrogenase (NAD+): H04402_01176.
